bin33.mdl (vicru93/Community-scale-metabolic-modelling-in-AD): Porphyrin and chlorophyll metabolism
Organism: an organism or community that the file does not name
15 reactions.
The model file names no subsystems; reactions are grouped by the subsystem or pathway that their identifiers have in BiGG, VMH, KEGG or MetaCyc, so a group may be only a fragment of its pathway.

1. 5-aminolevulinate hydro-lyase (adding 5-aminolevulinate and cyclizing; porphobilinogen-forming) (rxn00029_c0), EC 4.2.1.24
   2 5-Aminolevulinate => 2 H2O + H+ + Porphobilinogen  (cytosol)

2. porphobilinogen:(4-[2-carboxyethyl]-3-[carboxymethyl]pyrrol-2-yl)methyltransferase (hydrolysing) (rxn00060_c0), EC 2.5.1.61, 4.3.1.8
   4 Porphobilinogen + H2O => Hydroxymethylbilane + 4 NH3  (cytosol)

3. Hydroxymethylbilane hydro-lyase(cyclizing) (rxn02264_c0), EC 4.2.1.75
   Hydroxymethylbilane => UroporphyrinogenIII + H2O  (cytosol)

4. S-Adenosyl-L-methionine:uroporphyrin-III C-methyltransferase (rxn02287_c0), EC 2.1.1.107
   2 S-Adenosyl-L-methionine + UroporphyrinogenIII => 2 S-Adenosyl-homocysteine + H+ + Precorrin 2  (cytosol)

5. S-Adenosyl-L-methionine:uroporphyrin-III C-methyltransferase (rxn02774_c0), EC 1.3.1.76
   Precorrin 2 + NAD => Sirohydrochlorin + NADH + 2 H+  (cytosol)

6. S-Adenosyl-L-methionine:uroporphyrin-III C-methyltransferase (rxn02056_c0), EC 4.99.1.4
   Sirohydrochlorin + Fe2+ => 2 H+ + Siroheme  (cytosol)

7. Uroporphyrinogen-III carboxy-lyase (rxn02288_c0), EC 4.1.1.37
   4 H+ + UroporphyrinogenIII => 4 CO2 + CoproporphyrinogenIII  (cytosol)

8. coproporphyrinogen-III:S-adenosyl-L-methionine oxidoreductase(decarboxylating) (rxn04704_c0), EC 1.3.99.22, 1.3.98.3
   CoproporphyrinogenIII + 2 S-Adenosyl-L-methionine => 2 CO2 + 2 L-Methionine + ProtoporphyrinogenIX + 2 5'-Deoxyadenosine  (cytosol)

9. ATP:cobinamide Cobeta-adenosyltransferase (rxn05029_c0), EC 2.5.1.17
   ATP + H+ + Cobinamide => Triphosphate + Adenosyl cobinamide  (cytosol)

10. Adenosyl cobinamide kinase (rxn03536_c0), EC 2.7.1.156
   Adenosyl cobinamide + ATP => Adenosyl cobinamide phosphate + ADP + H+  (cytosol)

11. Adenosyl cobinamide phosphate guanyltransferase (rxn03537_c0), EC 2.7.7.62
   GTP + Adenosyl cobinamide phosphate => Adenosylcobinamide-GDP + PPi + H+  (cytosol)

12. Adenosylcobalamin 5'-phosphate synthase (rxn03538_c0), EC 2.7.8.26
   alpha-Ribazole + Adenosylcobinamide-GDP => H+ + GMP + Calomide  (cytosol)

13. Nicotinate-nucleotide:dimethylbenzimidazole phospho-D-ribosyltransferase (rxn02897_c0), EC 2.4.2.21
   Nicotinate ribonucleotide + Dimethylbenzimidazole => H+ + Niacin + alpha-Ribazole 5'-phosphate  (cytosol)

14. alpha-ribazole 5-phosphate phosphatase (rxn03150_c0), EC 3.1.3.73
   alpha-Ribazole 5'-phosphate + H2O => alpha-Ribazole + Phosphate  (cytosol)

15. protoheme ferro-lyase (protoporphyrin-forming) (rxn00224_c0), EC 4.99.1.1
   Protoporphyrin + Fe2+ => Heme + 2 H+  (cytosol)